NtL1_transposed_filled_constrained (YahyaFarooqi/AntiGEM): Glycolysis / Gluconeogenesis
Organism: Bacillus subtilis subsp. subtilis str. 168
10 reactions and 14 genes.
The model file names no subsystems; reactions are grouped by the subsystem or pathway that their identifiers have in BiGG, VMH, KEGG or MetaCyc, so a group may be only a fragment of its pathway.

1. Glucose-6-phosphate isomerase (PGI), EC 5.3.1.9
   D-Glucose 6-phosphate → D-Fructose 6-phosphate  (cytosol)
   Genes: pgi

2. Phosphofructokinase (PFK), EC 2.7.1.11
   ATP + D-Fructose 6-phosphate → ADP + D-Fructose 1,6-bisphosphate + H+  (cytosol)
   Genes: pfkA

3. Fructose-bisphosphate aldolase (FBA), EC 4.1.2.13
   D-Fructose 1,6-bisphosphate → Dihydroxyacetone phosphate + Glyceraldehyde 3-phosphate  (cytosol)
   Genes: iolJ or fbaA

4. Triose-phosphate isomerase (TPI), EC 5.3.1.1
   Dihydroxyacetone phosphate → Glyceraldehyde 3-phosphate  (cytosol)
   Genes: tpiA

5. Glyceraldehyde-3-phosphate dehydrogenase (GAPD), EC 1.2.1.12, 1.2.1.59
   Glyceraldehyde 3-phosphate + Nicotinamide adenine dinucleotide + Phosphate → 3-Phospho-D-glyceroyl phosphate + H+ + Nicotinamide adenine dinucleotide - reduced  (cytosol)
   Genes: gapA

6. Phosphoglycerate kinase (PGK), EC 2.7.2.3
   3-Phospho-D-glyceroyl phosphate + ADP → 3-Phospho-D-glycerate + ATP  (cytosol)
   Genes: pgk

7. Phosphoglycerate mutase (PGM), EC 5.4.2.1, 5.4.2.11, 5.4.2.12
   3-Phospho-D-glycerate → D-Glycerate 2-phosphate  (cytosol)
   Genes: pgm

8. Enolase (ENO), EC 4.2.1.11
   D-Glycerate 2-phosphate → H2O + Phosphoenolpyruvate  (cytosol)
   Genes: eno

9. Pyruvate kinase (PYK), EC 2.7.1.40
   ADP + H+ + Phosphoenolpyruvate → ATP + Pyruvate  (cytosol)
   Genes: pyk

10. Pyruvate dehydrogenase (PDH), EC 1.8.1.4, 1.2.1.51, 1.2.4.1, 2.3.1.12
   Coenzyme A + Nicotinamide adenine dinucleotide + Pyruvate → Acetyl-CoA + CO2 + Nicotinamide adenine dinucleotide - reduced  (cytosol)
   Genes: pdhA and pdhB and pdhC and pdhD